blankName (SysBioChalmers/Yarrowia_Multifactor): Glycerolipid metabolism
Organism: Yarrowia lipolytica CLIB122
41 reactions and 25 genes.

1. DGPP phosphatase
   H2O [vacuolar membrane] + 1,2-diacylglycerol 3-diphosphate [vacuolar membrane] + 0.00230084 prot_Q6CEM4 [cytoplasm] -> phosphate [vacuolar membrane] + phosphatidate [vacuolar membrane] + H+_p+1 [vacuolar membrane]
   Genes: YALI0B14531g

2. diacylglycerol pyrophosphate phosphatase
   H2O [vacuolar membrane] + phosphatidate [vacuolar membrane] + 0.00230084 prot_Q6CEM4 [cytoplasm] -> phosphate [vacuolar membrane] + diglyceride [vacuolar membrane]
   Genes: YALI0B14531g

3. DAG lipase, mitochondrion
   diglyceride [mitochondrion] + H2O [mitochondrion] + 0.000661608 prot_Q6C3X3 [cytoplasm] -> 1-monoglyceride [mitochondrion] + fatty acid [mitochondrion] + H+_p+1 [mitochondrion]
   Genes: YALI0E31515g

4. diacylglycerol pyrophosphate phosphatase
   H2O [endoplasmic reticulum membrane] + phosphatidate [endoplasmic reticulum membrane] + 0.0622622 prot_Q6C7L9 [cytoplasm] -> phosphate [endoplasmic reticulum membrane] + diglyceride [endoplasmic reticulum membrane]
   Genes: YALI0D27016g

5. PC diacylglycerol acyltransferase
   phosphatidylcholine [endoplasmic reticulum membrane] + diglyceride [endoplasmic reticulum membrane] + 5823.15 prot_Q6C5M4 [cytoplasm] -> triglyceride [endoplasmic reticulum membrane] + 1-acylglycerophosphocholine [endoplasmic reticulum membrane]
   Genes: YALI0E16797g Closed in the default model.

6. PC diacylglycerol acyltransferase (reversible)
   triglyceride [endoplasmic reticulum membrane] + 1-acylglycerophosphocholine [endoplasmic reticulum membrane] + 5823.15 prot_Q6C5M4 [cytoplasm] -> phosphatidylcholine [endoplasmic reticulum membrane] + diglyceride [endoplasmic reticulum membrane]
   Genes: YALI0E16797g Closed in the default model.

7. diacylglycerol acyltransferase
   diglyceride [endoplasmic reticulum membrane] + acyl-CoA [endoplasmic reticulum membrane] + 17.4484 prot_Q6C3R2 [cytoplasm] -> triglyceride [endoplasmic reticulum membrane] + coenzyme A [endoplasmic reticulum membrane]
   Genes: YALI0E32769g Closed in the default model.

8. diacylglycerol acyltransferase
   diglyceride [endoplasmic reticulum membrane] + acyl-CoA [endoplasmic reticulum membrane] + 0.00345669 prot_Q6C9V5 [cytoplasm] -> triglyceride [endoplasmic reticulum membrane] + coenzyme A [endoplasmic reticulum membrane]
   Genes: YALI0D07986g Closed in the default model.

9. diacylglycerol pyrophosphate phosphatase
   H2O [Golgi membrane] + phosphatidate [Golgi membrane] + 0.00230084 prot_Q6CEM4 [cytoplasm] -> phosphate [Golgi membrane] + diglyceride [Golgi membrane]
   Genes: YALI0B14531g

10. glycerol-3-phosphate/dihydroxyacetone phosphate acyltransferase
   acyl-CoA [lipid particle] + glycerol 3-phosphate [lipid particle] + 10.9063 prot_Q6CDI7 [cytoplasm] -> coenzyme A [lipid particle] + 1-acyl-sn-glycerol 3-phosphate [lipid particle]
   Genes: YALI0C00209g

11. extracellular tributyrin hydrolysis
   tributyrin [extracellular] + H2O [extracellular] + 0.00235807 prot_F2Z685 [cytoplasm] -> butyrate [extracellular] + dibutyrin [extracellular]
   Genes: YALI0A20350g

12. extracellular dibutyrin hydrolysis
   dibutyrin [extracellular] + H2O [extracellular] + 2.99037 prot_F2Z685 [cytoplasm] -> butyrate [extracellular] + monobutyrate [extracellular]
   Genes: YALI0A20350g

13. extracellular monobutyrate hydrolysis
   monobutyrate [extracellular] + H2O [extracellular] + 0.000652945 prot_F2Z685 [cytoplasm] -> glycerol [extracellular] + butyrate [extracellular]
   Genes: YALI0A20350g

14. triacylglycerol lipase
   H2O [lipid particle] + triglyceride [lipid particle] + 0.00134603 prot_Q6C8R8 [cytoplasm] -> H+_p+1 [lipid particle] + fatty acid [lipid particle] + diglyceride [lipid particle]
   Genes: YALI0D17534g

15. DAG lipase, lipid particle
   H2O [lipid particle] + diglyceride [lipid particle] + 0.00166605 prot_Q6C8W4 [cytoplasm] -> H+_p+1 [lipid particle] + fatty acid [lipid particle] + 1-monoglyceride [lipid particle]
   Genes: YALI0D16379g

16. MAG lipase
   H2O [lipid particle] + 1-monoglyceride [lipid particle] + 3.69392 prot_Q6CBY1 [cytoplasm] -> H+_p+1 [lipid particle] + glycerol [lipid particle] + fatty acid [lipid particle]
   Genes: YALI0C14520g

17. diacylglycerol acyltransferase
   diglyceride [lipid particle] + acyl-CoA [lipid particle] + 17.4484 prot_Q6C3R2 [cytoplasm] -> triglyceride [lipid particle] + coenzyme A [lipid particle]
   Genes: YALI0E32769g Closed in the default model.

18. triacylglycerol lipase
   H2O [lipid particle] + triglyceride [lipid particle] + 0.00161707 prot_Q6C282 [cytoplasm] -> H+_p+1 [lipid particle] + fatty acid [lipid particle] + diglyceride [lipid particle]
   Genes: YALI0F10010g

19. diacylglycerol acyltransferase
   diglyceride [lipid particle] + acyl-CoA [lipid particle] + 0.00345669 prot_Q6C9V5 [cytoplasm] -> triglyceride [lipid particle] + coenzyme A [lipid particle]
   Genes: YALI0D07986g Closed in the default model.

20. alcohol dehydrogenase (glycerol, NADP)
   H+_p+1 + D-glyceraldehyde + NADPH + 2.71568 prot_Q6CGV3 -> glycerol + NADP(+)  (cytoplasm)
   Genes: YALI0A15906g

21. glycerol dehydrogenase (NADP-dependent)
   glycerol + NADP(+) + 3.98346 prot_Q6CGV3 -> H+_p+1 + NADPH + glycerone  (cytoplasm)
   Genes: YALI0A15906g Closed in the default model.

22. alcohol dehydrogenase (glycerol, NADP)
   H+_p+1 + D-glyceraldehyde + NADPH + 0.247413 prot_Q6C9X2 -> glycerol + NADP(+)  (cytoplasm)
   Genes: YALI0D07634g

23. glycerol dehydrogenase (NADP-dependent)
   glycerol + NADP(+) + 0.229543 prot_Q6CFG7 -> H+_p+1 + NADPH + glycerone  (cytoplasm)
   Genes: YALI0B07117g Closed in the default model.

24. alcohol dehydrogenase (glycerol, NADP)
   H+_p+1 + D-glyceraldehyde + NADPH + 0.26546 prot_Q6CFG7 -> glycerol + NADP(+)  (cytoplasm)
   Genes: YALI0B07117g

25. glycerol dehydrogenase (NADP-dependent)
   glycerol + NADP(+) + 1.03707 prot_Q6CDR7 -> H+_p+1 + NADPH + glycerone  (cytoplasm)
   Genes: YALI0B21780g Closed in the default model.

26. alcohol dehydrogenase (glycerol, NADP)
   H+_p+1 + D-glyceraldehyde + NADPH + 1.37583 prot_Q6CDR7 -> glycerol + NADP(+)  (cytoplasm)
   Genes: YALI0B21780g

27. glycerol dehydrogenase (NADP-dependent)
   glycerol + NADP(+) + 0.0196516 prot_Q6CCI5 -> H+_p+1 + NADPH + glycerone  (cytoplasm)
   Genes: YALI0C09119g Closed in the default model.

28. alcohol dehydrogenase (glycerol, NADP)
   H+_p+1 + D-glyceraldehyde + NADPH + 0.0230147 prot_Q6CCI5 -> glycerol + NADP(+)  (cytoplasm)
   Genes: YALI0C09119g

29. glycerol dehydrogenase (NADP-dependent)
   glycerol + NADP(+) + 0.972356 prot_Q6CC16 -> H+_p+1 + NADPH + glycerone  (cytoplasm)
   Genes: YALI0C13508g Closed in the default model.

30. alcohol dehydrogenase (glycerol, NADP)
   H+_p+1 + D-glyceraldehyde + NADPH + 1.42223 prot_Q6CC16 -> glycerol + NADP(+)  (cytoplasm)
   Genes: YALI0C13508g

31. glycerol dehydrogenase (NADP-dependent)
   glycerol + NADP(+) + 2.39269 prot_Q6CAC3 -> H+_p+1 + NADPH + glycerone  (cytoplasm)
   Genes: YALI0D04092g Closed in the default model.

32. alcohol dehydrogenase (glycerol, NADP)
   H+_p+1 + D-glyceraldehyde + NADPH + 2.2034 prot_Q6CAC3 -> glycerol + NADP(+)  (cytoplasm)
   Genes: YALI0D04092g

33. glycerol dehydrogenase (NADP-dependent)
   glycerol + NADP(+) + 2.05419 prot_Q6C5G1 -> H+_p+1 + NADPH + glycerone  (cytoplasm)
   Genes: YALI0E18348g Closed in the default model.

34. alcohol dehydrogenase (glycerol, NADP)
   H+_p+1 + D-glyceraldehyde + NADPH + 1.75611 prot_Q6C5G1 -> glycerol + NADP(+)  (cytoplasm)
   Genes: YALI0E18348g

35. glycerol dehydrogenase (NADP-dependent)
   glycerol + NADP(+) + 0.116426 prot_Q6C2L0 -> H+_p+1 + NADPH + glycerone  (cytoplasm)
   Genes: YALI0F06974g Closed in the default model.

36. alcohol dehydrogenase (glycerol, NADP)
   H+_p+1 + D-glyceraldehyde + NADPH + 0.118845 prot_Q6C2L0 -> glycerol + NADP(+)  (cytoplasm)
   Genes: YALI0F06974g

37. glycerol dehydrogenase (NADP-dependent)
   glycerol + NADP(+) + 6.545 prot_Q6C177 -> H+_p+1 + NADPH + glycerone  (cytoplasm)
   Genes: YALI0F18590g Closed in the default model.

38. alcohol dehydrogenase (glycerol, NADP)
   H+_p+1 + D-glyceraldehyde + NADPH + 3.99142 prot_Q6C177 -> glycerol + NADP(+)  (cytoplasm)
   Genes: YALI0F18590g

39. glycerol kinase
   ATP + glycerol + 0.00909431 prot_Q6C3E1 -> H+_p+1 + ADP + glycerol 3-phosphate  (cytoplasm)
   Genes: YALI0F00484g

40. dihydroxyacetone kinase
   ATP + glycerone + 7.64262 prot_Q6C2B3 -> H+_p+1 + ADP + dihydroxyacetone phosphate  (cytoplasm)
   Genes: YALI0F09273g

41. dihydroxyacetone kinase
   ATP + glycerone + 0.389594 prot_Q6C564 -> H+_p+1 + ADP + dihydroxyacetone phosphate  (cytoplasm)
   Genes: YALI0E20691g